L-serine degradation in an organism or community that the file does not name
Subsystem of bin_001 (David-Lee86/min-com-choc), a genome-scale metabolic model of an organism or community that the file does not name. It holds 3 reactions.

1. L-Serine hydro-lyase (deaminating) (RXN-15125)
   L-serine -> 2-aminoprop-2-enoate + H2O  (cytosol)

2. RXN-15124
   2-aminoprop-2-enoate -> 2-iminopropanoate  (cytosol)

3. RXN-15127
   2-iminopropanoate + H2O -> pyruvate + ammonium  (cytosol)